One subsystem of SRR9220424.asm1 (Gibbons-Lab/2021_microbiome_course_data), a genome-scale metabolic model of an organism or community that the file does not name: 6 reactions and 2 genes.
The model file names no subsystems; reactions are grouped by the subsystem or pathway that their identifiers have in BiGG, VMH, KEGG or MetaCyc, so a group may be only a fragment of its pathway.

reaction | equation | compartment | EC | gene rule | PMID
Nicotinic acid 6 Hydroxylase | Nicotinate + 0.5 O2 → 6-Hydroxynicotinate | cytosol | - | k79_284_35 and k79_479_9 | -
6 hydroxynicotinic acid monooxygenase | 6-Hydroxynicotinate + 2 H+ + NADH + O2 → CO2 + 2,5-Dihydroxypyridine + H2O + NAD+ | cytosol | 1.14.13.114 | - | -
2 5 dihydroxypyridine dioxygenase | 2,5-Dihydroxypyridine + O2 → H+ + N-Formyl maleamic acid | cytosol | 1.13.11.9 | - | -
N Formyl maleate deformylase | H2O + N-Formyl maleamic acid → Formate + H+ + Maleamate | cytosol | 3.5.1.106 | - | -
Pyrazinamidase | H2O + Maleamate → Maleate + Ammonium | cytosol | 3.5.1.107 | - | -
Maleate cis trans isomerase | Maleate ⇌ Fumarate | cytosol | 5.2.1.1 | - | -

Genes: k79_284_35, k79_479_9

Subsystem: Aromatic Compounds Degradation, Nicotinic acid pathway